One subsystem of Path2Models BMID000000142091, a genome-scale metabolic model of Natronobacterium gregoryi (strain ATCC 43098 / CCM 3738 / NCIMB 2189 / SP2): 2 reactions and 4 genes.
The model assigns no subsystems; reactions are grouped by the KEGG pathway of their KEGG reaction, so a group may be only a fragment of its pathway. Arrows are two-way because the pipeline did not curate directions.

- 2-oxoglutarate + L-tyrosine zwitterion <-> 3-(4-hydroxyphenyl)pyruvate + L-glutamate in the intracellular. L-tyrosine:2-oxoglutarate aminotransferase (EC 2.6.1.1, 2.6.1.5, 2.6.1.57, 2.6.1.9), encoded by NATGR_RS04205 [Natgr_0871] or NATGR_RS14280 [Natgr_2941] or hisC [Natgr_3600].
- prephenate + NAD(+) <-> NADH(2-) + CO(2) + 3-(4-hydroxyphenyl)pyruvate in the intracellular. Prephenate:NAD+ oxidoreductase(decarboxylating) (EC 1.3.1.12, 1.3.1.43, 1.3.1.52), encoded by NATGR_RS01100 [Natgr_0227].

Genes: NATGR_RS04205, NATGR_RS14280, hisC, NATGR_RS01100

Subsystem: Novobiocin biosynthesis